Lactobacillus backii strain L101 (Tjmoutinho/Lactobacillus): Riboflavin metabolism
Organism: Loigolactobacillus backii
8 reactions and 5 genes.
The model file names no subsystems; reactions are grouped by the subsystem or pathway that their identifiers have in BiGG, VMH, KEGG or MetaCyc, so a group may be only a fragment of its pathway.

reaction | equation | compartment | EC | gene rule | PMID
rxn05040_c: D-ribulose 5-phosphate formate-lyase (L-3,4-dihydroxybutan-2-one 4-phosphate-forming) | D-Ribulose5-phosphate => Formate + H+ + 3-4-dihydroxy-2-butanone4-phosphate | cytosol | 4.1.99.12 | 375175__SBML_DOTUSBML_DOT__peg_._1305 and 375175__SBML_DOTUSBML_DOT__peg_._1305 | -
rxn03080_c: 5-amino-6-(D-ribitylamino)uracil butanedionetransferase | 4--1-D-Ribitylamino-5-aminouracil + 3-4-dihydroxy-2-butanone4-phosphate <=> 2 H2O + Phosphate + H+ + 6-7-Dimethyl-8--1-D-ribityllumazine | cytosol | 2.5.1.78 | 375175__SBML_DOTUSBML_DOT__peg_._1304 | -
rxn00048_c: 6,7-Dimethyl-8-(1-D-ribityl)lumazine:6,7-dimethyl-8-(1-D-ribityl)lumazine 2,3-butanediyltransferase | H+ + 2 6-7-Dimethyl-8--1-D-ribityllumazine => Riboflavin + 4--1-D-Ribitylamino-5-aminouracil | cytosol | 2.5.1.9 | 375175__SBML_DOTUSBML_DOT__peg_._1306 | -
rxn00392_c: ATP:riboflavin 5'-phosphotransferase | ATP + Riboflavin <=> ADP + FMN + H+ | cytosol | 2.7.1.26 | 375175__SBML_DOTUSBML_DOT__peg_._2336 and 375175__SBML_DOTUSBML_DOT__peg_._2336 | -
rxn00122_c: ATP:FMN adenylyltransferase | ATP + FMN => PPi + FAD | cytosol | 2.7.7.2 | 375175__SBML_DOTUSBML_DOT__peg_._2336 and 375175__SBML_DOTUSBML_DOT__peg_._2336 | -
rxn00300_c: GTP 7,8-8,9-dihydrolase (diphosphate-forming) | 3 H2O + GTP => PPi + Formate + 3 H+ + 2,5-Diamino-6-(5'-phosphoribosylamino)-4-pyrimidineone | cytosol | 3.5.4.25 | 375175__SBML_DOTUSBML_DOT__peg_._1305 | -
rxn02475_c: 2,5-Diamino-6-hydroxy-4-(5-phosphoribosylamino)-pyrimidine 2-aminohydrolase | H2O + H+ + 2,5-Diamino-6-(5'-phosphoribosylamino)-4-pyrimidineone => NH3 + 5-Amino-6--5-phosphoribosylaminouracil | cytosol | 3.5.4.26 | 375175__SBML_DOTUSBML_DOT__peg_._1307 and 375175__SBML_DOTUSBML_DOT__peg_._1307 | -
rxn02474_c: 5-amino-6-(5-phosphoribitylamino)uracil:NADP+ 1'-oxidoreductase | NADP + 5-Amino-6--5-phosphoribitylaminouracil <=> NADPH + H+ + 5-Amino-6--5-phosphoribosylaminouracil | cytosol | 1.1.1.193 | 375175__SBML_DOTUSBML_DOT__peg_._1307 or 375175__SBML_DOTUSBML_DOT__peg_._1307 | -

Genes: 375175__SBML_DOTUSBML_DOT__peg_._1305, 375175__SBML_DOTUSBML_DOT__peg_._2336, 375175__SBML_DOTUSBML_DOT__peg_._1304, 375175__SBML_DOTUSBML_DOT__peg_._1306, 375175__SBML_DOTUSBML_DOT__peg_._1307